L_lactis_NZ9000 (DriesClose/Validation-PaRMMoSaHN): phytol degradation
Organism: an organism or community that the file does not name
81 reactions and 9 genes.

- H2O + NADP + 2,5-Dioxopentanoate <=> 2 H+ + 2-Oxoglutarate + NADPH in the cytosol. 2,5-dioxopentanoate:NADP+ 5-oxidoreductase (EC 1.2.1.3, 1.1.1.70), encoded by KDHFCO_12640.
- NAD + Ethanol <=> H+ + NADH + Acetaldehyde in the cytosol. Ethanol:NAD+ oxidoreductase (EC 1.1.1.1), encoded by KDHFCO_04990 or KDHFCO_12640.
- H2O + NAD + Acetaldehyde => 2 H+ + NADH + Acetate in the cytosol. Acetaldehyde:NAD+ oxidoreductase (EC 1.2.1.3, 1.1.1.70), encoded by KDHFCO_12640.
- 2 H+ + NADH + beta-Alanine <=> H2O + NAD + 3-Aminopropanal in the cytosol. 3-aminopropanal:NAD+ oxidoreductase (EC 1.2.1.3, 1.1.1.70), encoded by KDHFCO_12640.
- NAD + Glycerol <=> H+ + NADH + D-Glyceraldehyde in the cytosol. Glycerol:NAD+ oxidoreductase (EC 1.1.1.1), encoded by KDHFCO_01455 or KDHFCO_01865 or KDHFCO_04990 or KDHFCO_06540 or KDHFCO_10675 or KDHFCO_12640.
- H2O + NAD + D-Glyceraldehyde => 2 H+ + NADH + Glycerate in the cytosol. D-Glyceraldehyde:NAD+ oxidoreductase (EC 1.2.1.3, 1.1.1.70), encoded by KDHFCO_12640.
- ATP + CoA + Butyrate => PPi + H+ + AMP + Butyryl-CoA in the cytosol. Butanoate:CoA ligase (AMP-forming) (EC 6.2.1.2, 6.2.1.3), encoded by KDHFCO_09475.
- H+ + NADPH + (2E)-Hexadecenoyl-CoA => NADP + Palmitoyl-CoA in the cytosol. hexadecanoyl-CoA:NADP+ trans-2-oxidoreductase (EC 1.3.1.38), encoded by KDHFCO_09250.
- ATP + CoA + Palmitate => PPi + H+ + AMP + Palmitoyl-CoA in the cytosol. Palmitate:CoA ligase (AMP-forming) (EC 6.2.1.2, 6.2.1.3), encoded by KDHFCO_09475.
- H2O + NADP + 4-Aminobutanal => 2 H+ + NADPH + GABA in the cytosol. 4-Aminobutyraldehyde:NAD+ oxidoreductase (EC 1.2.1.3, 1.1.1.70), encoded by KDHFCO_12640.
- NAD + Retinol <=> H+ + NADH + Retinal in the cytosol. Retinol:NAD+ oxidoreductase (EC 1.1.1.1), encoded by KDHFCO_00495 or KDHFCO_04990 or KDHFCO_12640.
- H+ + NADH + Propanal <=> NAD + Optal in the cytosol. Propane-1,3-diol:NAD+ 1-oxidoreductase (EC 1.1.1.1), encoded by KDHFCO_04990 or KDHFCO_12640.
- H2O + NAD + 4-Aminobutanal => 2 H+ + NADH + GABA in the cytosol. 4-aminobutanal:NAD+ 1-oxidoreductase (EC 1.2.1.3, 1.1.1.70), encoded by KDHFCO_12640.
- NAD + 2-phenylethanol <=> H+ + NADH + alpha-Tolualdehyde in the cytosol. Phenylethylalcohol:NAD+ oxidoreductase (EC 1.1.1.1), encoded by KDHFCO_04990 or KDHFCO_12640.
- H2O + NAD + Indoleacetaldehyde <=> 2 H+ + NADH + Indoleacetate in the cytosol. Indole-3-acetaldehyde:NAD+ oxidoreductase (EC 1.2.1.3, 1.1.1.70), encoded by KDHFCO_12640.
- H2O + NAD + 2-Propyn-1-al <=> 2 H+ + NADH + Propynoate in the cytosol. 2-Propyn-1-al:NAD+ oxidoreductase (EC 1.2.1.3, 1.1.1.70), encoded by KDHFCO_12640.
- 2 H2O + NAD + Glucurone => 3 H+ + NADH + D-Glucarate in the cytosol. D-Glucuronolactone:NAD+ oxidoreductase (EC 1.2.1.3, 1.1.1.70), encoded by KDHFCO_12640.
- H2O + NAD + 4-Trimethylammoniobutanal <=> 2 H+ + NADH + gamma-butyrobetaine in the cytosol. 4-Trimethylammoniobutanal:NAD+ 1-oxidoreductase (EC 1.2.1.3, 1.1.1.70), encoded by KDHFCO_12640.
- H2O + NAD + Protocatechuatealdehyde <=> 2 H+ + NADH + Homoprotocatechuate in the cytosol. 3,4-Dihydroxyphenylacetaldehyde:NAD+ oxidoreductase (EC 1.2.1.3, 1.1.1.70), encoded by KDHFCO_12640.
- H+ + NADPH + (2E)-Octenoyl-CoA => NADP + Octanoyl-CoA in the cytosol. trans-Oct-2-enoyl-CoA reductase (EC 1.3.1.38), encoded by KDHFCO_09250.
- H+ + NADPH + (2E)-Dodecenoyl-CoA => NADP + Lauroyl-CoA in the cytosol. trans-Dodec-2-enoyl-CoA reductase (EC 1.3.1.38), encoded by KDHFCO_09250.
- H2O + NAD + 3-Oxo-2-methylpropanoate <=> 2 H+ + NADH + Methylmalonate in the cytosol. (S)-Methylmalonate semialdehyde:NAD+ oxidoreductase (EC 1.2.1.3, 1.1.1.70), encoded by KDHFCO_12640.
- H+ + NADPH + (2E)-Tetradecenoyl-CoA => NADP + Myristoyl-CoA in the cytosol. trans-Tetradec-2-enoyl-CoA reductase (EC 1.3.1.38), encoded by KDHFCO_09250.
- H2O + NAD + Imidazole acetaldehyde <=> 2 H+ + NADH + 4-Imidazoleacetate in the cytosol. Imidazole acetaldehyde:NAD+ oxidoreductase (EC 1.2.1.3, 1.1.1.70), encoded by KDHFCO_12640.
- NAD + Tyrosol <=> H+ + NADH + 4-Hydroxyphenylacetaldehyde in the cytosol. 4-Hydroxyphenylethanol:NAD+ oxidoreductase (EC 1.1.1.1), encoded by KDHFCO_04990 or KDHFCO_12640.
- H+ + NADPH + (2E)-Decenoyl-CoA => NADP + Decanoyl-CoA in the cytosol. trans-Dec-2-enoyl-CoA reductase (EC 1.3.1.38), encoded by KDHFCO_09250.
- NAD + 5beta-Cholestane-3alpha,7alpha,26-triol <=> H+ + NADH + 3alpha,7alpha-Dihydroxy-5beta-cholestan-26-al in the cytosol. rxn03282 (EC 1.1.1.1), encoded by KDHFCO_04990 or KDHFCO_12640.
- H2O + NAD + 3alpha,7alpha-Dihydroxy-5beta-cholestan-26-al <=> 2 H+ + NADH + 3alpha,7alpha-Dihydroxy-5beta-cholestanate in the cytosol. 3alpha,7alpha-Dihydroxy-5beta-cholestan-26-al:NAD+ oxidoreductase (EC 1.2.1.3, 1.1.1.70), encoded by KDHFCO_12640.
- NAD + 3,4-Dihydroxyphenylethyleneglycol <=> H+ + NADH + 3,4-Dihydroxymandelaldehyde in the cytosol. 3,4-Dihydroxyphenylethyleneglycol:NAD+ oxidoreductase (EC 1.1.1.1), encoded by KDHFCO_04990 or KDHFCO_12640.
- H2O + NAD + 3,4-Dihydroxymandelaldehyde <=> 2 H+ + NADH + Dihydroxymandelic acid in the cytosol. 3,4-Dihydroxymandelaldehyde:NAD+ oxidoreductase (EC 1.2.1.3, 1.1.1.70), encoded by KDHFCO_12640.
- H2O + NAD + 3-Methoxy-4-hydroxyphenylglycolaldehyde <=> 2 H+ + NADH + Vanillylmandelic acid in the cytosol. 3-Methoxy-4-hydroxyphenylglycolaldehyde:NAD+ oxidoreductase (EC 1.2.1.3, 1.1.1.70), encoded by KDHFCO_12640.
- H2O + NAD + 5-Hydroxyindoleacetaldehyde <=> 2 H+ + NADH + 5-Hydroxyindoleacetate in the cytosol. 5-Hydroxyindoleacetaldehyde:NAD+ oxidoreductase (EC 1.2.1.3, 1.1.1.70), encoded by KDHFCO_12640.
- H2O + NAD + N4-Acetylaminobutanal <=> 2 H+ + NADH + 4-Acetamidobutanoate in the cytosol. N4-Acetylaminobutanal:NAD+ oxidoreductase (EC 1.2.1.3, 1.1.1.70), encoded by KDHFCO_12640.
- H2O + NAD + 2-Chloroethanal <=> 2 H+ + NADH + Chloroacetic acid in the cytosol. Chloroacetaldehyde:NAD+ oxidoreductase (EC 1.2.1.3, 1.1.1.70), encoded by KDHFCO_12640.
- NAD + Isoamyl alcohol <=> H+ + NADH + 3-Methylbutanal in the cytosol. 3-Methylbutanol:NAD(P) oxidoreductase (EC 1.1.1.1), encoded by KDHFCO_04990 or KDHFCO_12640.
- H2O + NAD + Perillaldehyde <=> 2 H+ + NADH + Perillic acid in the cytosol. Aldehyde:NAD+ oxidoreductase (EC 1.2.1.3, 1.1.1.70), encoded by KDHFCO_12640.
- NAD + 1-Naphthalenemethanol <=> H+ + NADH + 1-Naphthaldehyde in the cytosol. 1-hydroxymethylnaphthalene:NAD+ oxidoreductase (EC 1.1.1.1), encoded by KDHFCO_04990 or KDHFCO_12640.
- NAD + (2-Naphthyl)methanol <=> H+ + NADH + 2-Naphthaldehyde in the cytosol. (2-naphthyl)methanol:NAD+ oxidoreductase (EC 1.1.1.1), encoded by KDHFCO_04990 or KDHFCO_12640.
- H+ + NADPH + (2E)-Hexenoyl-CoA => NADP + Hexanoyl-CoA in the cytosol. trans-Hex-2-enoyl-CoA reductase (EC 1.3.1.38), encoded by KDHFCO_09250.
- H+ + NADH + Chloral hydrate => H2O + NAD + Trichloroethanol in the cytosol. Trichloroethanol:NAD+ oxidoreductase (EC 1.1.1.1), encoded by KDHFCO_04990 or KDHFCO_12640.
- ATP + CoA + fa1 => PPi + AMP + fa1coa in the cytosol. FACOAL140(ISO) (EC 6.2.1.2, 6.2.1.3), encoded by KDHFCO_09475.
- ATP + CoA + fa4 => PPi + AMP + fa4coa in the cytosol. FACOAL150(anteiso) (EC 6.2.1.2, 6.2.1.3), encoded by KDHFCO_09475.
- ATP + CoA + fa3 => PPi + AMP + fa3coa in the cytosol. FACOAL150(ISO) (EC 6.2.1.2, 6.2.1.3), encoded by KDHFCO_09475.
- ATP + CoA + fa6 => PPi + AMP + fa6coa in the cytosol. FACOAL160(ISO) (EC 6.2.1.2, 6.2.1.3), encoded by KDHFCO_09475.
- ATP + CoA + fa12 => PPi + AMP + fa12coa in the cytosol. FACOAL170(anteiso) (EC 6.2.1.2, 6.2.1.3), encoded by KDHFCO_09475.
- ATP + CoA + fa11 => PPi + AMP + fa11coa in the cytosol. FACOAL170(ISO) (EC 6.2.1.2, 6.2.1.3), encoded by KDHFCO_09475.
- ATP + CoA + Myristic acid => PPi + H+ + AMP + Myristoyl-CoA in the cytosol. acyl-coenzyme A ligase (EC 6.2.1.2, 6.2.1.3), encoded by KDHFCO_09475.
- NADPH + (2E)-Octadecenoyl-CoA => NADP + strcoa in the cytosol. rxn07575 (EC 1.3.1.38), encoded by KDHFCO_09250.
- ATP [cytosol] + CoA [cytosol] + H+ [extracellular space] + Decanoate [extracellular space] => PPi [cytosol] + 2 H+ [cytosol] + AMP [cytosol] + Decanoyl-CoA [cytosol]. fatty-acid-CoA ligase (decanoate transport via vectoral Co-A coupling) (EC 6.2.1.2, 6.2.1.3), encoded by KDHFCO_09475.
- ATP [cytosol] + CoA [cytosol] + H+ [extracellular space] + ddca [extracellular space] => PPi [cytosol] + 2 H+ [cytosol] + AMP [cytosol] + Lauroyl-CoA [cytosol]. fatty-acid-CoA ligase (dodecanoate transport via vectoral Co-A coupling) (EC 6.2.1.2, 6.2.1.3), encoded by KDHFCO_09475.
- ATP [cytosol] + CoA [cytosol] + H+ [extracellular space] + Myristic acid [extracellular space] => PPi [cytosol] + 2 H+ [cytosol] + AMP [cytosol] + Myristoyl-CoA [cytosol]. fatty-acid-CoA ligase (tetradecanoate transport via vectoral Co-A coupling) (EC 6.2.1.2, 6.2.1.3), encoded by KDHFCO_09475.
- ATP [cytosol] + CoA [cytosol] + H+ [extracellular space] + tetradecenoate [extracellular space] => PPi [cytosol] + H+ [cytosol] + AMP [cytosol] + Tetradecenoyl-CoA [cytosol]. fatty-acid-CoA ligase (tetradecenoate transport via vectoral Co-A coupling) (EC 6.2.1.2, 6.2.1.3), encoded by KDHFCO_09475.
- ATP [cytosol] + CoA [cytosol] + H+ [extracellular space] + Palmitate [extracellular space] => PPi [cytosol] + 2 H+ [cytosol] + AMP [cytosol] + Palmitoyl-CoA [cytosol]. fatty-acid-CoA ligase (hexadecanoate transport via vectoral Co-A coupling) (EC 6.2.1.2, 6.2.1.3), encoded by KDHFCO_09475.
- ATP [cytosol] + CoA [cytosol] + H+ [extracellular space] + hexadecenoate [extracellular space] => PPi [cytosol] + H+ [cytosol] + AMP [cytosol] + Hexadecenoyl-CoA [cytosol]. fatty-acid-CoA ligase (hexadecenoate transport via vectoral Co-A coupling) (EC 6.2.1.2, 6.2.1.3), encoded by KDHFCO_09475.
- ATP [cytosol] + CoA [cytosol] + H+ [extracellular space] + ocdca [extracellular space] => PPi [cytosol] + 2 H+ [cytosol] + AMP [cytosol] + strcoa [cytosol]. fatty-acid-CoA ligase (octadecanoate transport via vectoral Co-A coupling) (EC 6.2.1.2, 6.2.1.3), encoded by KDHFCO_09475.
- ATP [cytosol] + CoA [cytosol] + H+ [extracellular space] + octadecenoate [extracellular space] => PPi [cytosol] + H+ [cytosol] + AMP [cytosol] + Octadecenoyl-CoA [cytosol]. fatty-acid-CoA ligase (octadecenoate transport via vectoral Co-A coupling) (EC 6.2.1.2, 6.2.1.3), encoded by KDHFCO_09475.
- ATP [cytosol] + CoA [cytosol] + H+ [extracellular space] + Hexanoate [extracellular space] => PPi [cytosol] + 2 H+ [cytosol] + AMP [cytosol] + Hexanoyl-CoA [cytosol]. fatty-acid-CoA ligase (hexanoate transport via vectoral Co-A coupling) (EC 6.2.1.2, 6.2.1.3), encoded by KDHFCO_09475.
- ATP [cytosol] + CoA [cytosol] + H+ [extracellular space] + octanoate [extracellular space] => PPi [cytosol] + 2 H+ [cytosol] + AMP [cytosol] + Octanoyl-CoA [cytosol]. fatty-acid-CoA ligase (octanoate transport via vectoral Co-A coupling) (EC 6.2.1.2, 6.2.1.3), encoded by KDHFCO_09475.
- ATP + CoA + octadecynoate => PPi + AMP + Octadecynoyl-CoA in the cytosol. fatty-acid--CoA ligase (octadecynoate) (EC 6.2.1.2, 6.2.1.3), encoded by KDHFCO_09475.
- ATP + CoA + ocdca => PPi + H+ + AMP + strcoa in the cytosol. acyl-coenzyme A ligase (EC 6.2.1.2, 6.2.1.3), encoded by KDHFCO_09475.
- ATP + CoA + ddca => PPi + H+ + AMP + Lauroyl-CoA in the cytosol. acyl-coenzyme A ligase (EC 6.2.1.2, 6.2.1.3), encoded by KDHFCO_09475.
- ATP + CoA + Decanoate => PPi + H+ + AMP + Decanoyl-CoA in the cytosol. fatty-acid--CoA ligase (decanoate), peroxisomal (EC 6.2.1.2, 6.2.1.3), encoded by KDHFCO_09475.
- H2O + NAD + octanal <=> 2 H+ + NADH + octanoate in the cytosol. 1-octanal dehydrogenase (NAD+) (EC 1.2.1.3, 1.1.1.70), encoded by KDHFCO_12640.
- ATP + CoA + octanoate => PPi + H+ + AMP + Octanoyl-CoA in the cytosol. octanoyl-CoA ligase (EC 6.2.1.2, 6.2.1.3), encoded by KDHFCO_09475.
- H2O + NAD + 1-Octanal <=> 2 H+ + NADH + octanoate in the cytosol. fatty aldehyde dehydrogenase (EC 1.2.1.3, 1.1.1.70), encoded by KDHFCO_12640.
- ATP + CoA + Fatty acid (Iso-C16:1) <=> PPi + H+ + AMP + Iso-C16:1 CoA in the cytosol. fatty-acid--CoA ligase (Iso-C16:1) (EC 6.2.1.2, 6.2.1.3), encoded by KDHFCO_09475.
- ATP + CoA + Fatty acid (Anteiso-C17:1) <=> PPi + H+ + AMP + Anteiso-C17:1 CoA in the cytosol. fatty-acid--CoA ligase (anteiso-C17:1) (EC 6.2.1.2, 6.2.1.3), encoded by KDHFCO_09475.
- ATP + CoA + Fatty acid (Iso-C17:1) <=> PPi + H+ + AMP + Iso-C17:1 CoA in the cytosol. fatty-acid--CoA ligase (Iso-C17:1) (EC 6.2.1.2, 6.2.1.3), encoded by KDHFCO_09475.
- ATP + CoA + fa1 => PPi + AMP + Iso-C14:0 CoA in the cytosol. fatty-acid--CoA ligase (Iso-C14:0) (EC 6.2.1.2, 6.2.1.3), encoded by KDHFCO_09475.
- ATP + CoA + fa4 => PPi + AMP + Anteiso-C15:0 CoA in the cytosol. fatty-acid--CoA ligase (anteiso-C15:0) (EC 6.2.1.2, 6.2.1.3), encoded by KDHFCO_09475.
- ATP + CoA + fa3 => PPi + AMP + Iso-C15:0 CoA in the cytosol. fatty-acid--CoA ligase (Iso-C15:0) (EC 6.2.1.2, 6.2.1.3), encoded by KDHFCO_09475.
- ATP + CoA + fa6 => PPi + AMP + Iso-C16:0 CoA in the cytosol. fatty-acid--CoA ligase (Iso-C16:0) (EC 6.2.1.2, 6.2.1.3), encoded by KDHFCO_09475.
- ATP + CoA + fa11 => PPi + AMP + Iso-C17:0 CoA in the cytosol. fatty-acid--CoA ligase (Iso-C17:0) (EC 6.2.1.2, 6.2.1.3), encoded by KDHFCO_09475.
- H+ + NADH + Aldophosphamide <=> NAD + Alcophosphamide in the cytosol. alcophosphamide:NAD+ oxidoreductase (EC 1.1.1.1), encoded by KDHFCO_04990 or KDHFCO_12640.
- NAD + 2-Phenyl-1,3-propanediol monocarbamate <=> H+ + NADH + 3-Carbamoyl-2-phenylpropionaldehyde in the cytosol. 2-phenyl-1,3-propanediol monocarbamate:NAD+ oxidoreductase (EC 1.1.1.1), encoded by KDHFCO_04990 or KDHFCO_12640.
- NAD + 4-Hydroxy-5-phenyltetrahydro-1,3-oxazin-2-one <=> H+ + NADH + 5-Phenyl-1,3-oxazinane-2,4-dione in the cytosol. 4-hydroxy-5-phenyltetrahydro-1,3-oxazin-2-one:NAD+ oxidoreductase (EC 1.1.1.1), encoded by KDHFCO_04990 or KDHFCO_12640.
- ATP + CoA + Oleate => PPi + H+ + AMP + cis-octadec-9-enoyl-coa in the cytosol. acyl coa transferase (c18:1(c9)) (EC 6.2.1.2, 6.2.1.3), encoded by KDHFCO_09475.
- NAD + trans-3-Chloro-2-propene-1-ol <=> H+ + NADH + 3-Chloroallyl aldehyde in the cytosol. trans-3-Chloro-2-propene-1-ol:NAD+ oxidoreductase (EC 1.1.1.1), encoded by KDHFCO_04990 or KDHFCO_12640.
- NAD + cis-3-Chloro-2-propene-1-ol <=> H+ + NADH + cis-3-Chloroallyl aldehyde in the cytosol. cis-3-Chloro-2-propene-1-ol:NAD+ oxidoreductase (EC 1.1.1.1), encoded by KDHFCO_04990 or KDHFCO_12640.
- H2O + NAD + 3-Butyn-1-al <=> 2 H+ + NADH + 3-Butynoate in the cytosol. 3-Butyn-1-al:NAD+ oxidoreductase (EC 1.2.1.3, 1.1.1.70), encoded by KDHFCO_12640.
- H2O + NAD + 2-Oxopropanal => 2 H+ + Pyruvate + NADH in the cytosol. ALDEHYDE DEHYDROGENASE (EC 1.2.1.3, 1.1.1.70), encoded by KDHFCO_12640.

Genes: KDHFCO_12640, KDHFCO_04990, KDHFCO_01455, KDHFCO_01865, KDHFCO_06540, KDHFCO_10675, KDHFCO_09475, KDHFCO_09250, KDHFCO_00495